One subsystem of blankName (saracardoso/Metabolic_Models), a genome-scale metabolic model of Homo sapiens: 19 reactions and 33 genes.

1. MAR07197
   [protein] + serine => [protein]-L-serine + H2O  (cytosol) Closed in the default model.

2. MAR07436, EC 2.4.1.41
   [protein]-L-serine + UDP-N-acetyl-D-galactosamine => H+ + Tn-antigen + UDP  (Golgi apparatus)
   Genes: GALNT16 or GALNTL5 or GALNT7 or GALNT18 or GALNT3 or GALNT12 or GALNT8 or GALNT15 or GALNT5 or GALNT6 or GALNT1 or GALNT2 or GALNT13 or GALNT14 or GALNT10 or GALNTL6 or GALNT11 or GALNT9 or GALNT17 or GALNT4 or POC1B-GALNT4

3. MAR07174, EC 2.4.1.147
   Tn-antigen + UDP-N-acetylglucosamine => core 3 + H+ + UDP  (Golgi apparatus)
   Genes: B3GNT6

4. MAR07175, EC 2.4.1.148
   core 3 + UDP-N-acetylglucosamine => core 4 + H+ + UDP  (Golgi apparatus)
   Genes: GCNT3 or B3GNT6

5. MAR07180, EC 2.4.1.102
   Tn-antigen + UDP-N-acetylglucosamine => G00031 + H+ + UDP  (Golgi apparatus)
   Genes: GCNT3 or GCNT4 or GCNT1 Closed in the default model.

6. MAR07181, EC 2.4.1.-
   G00031 + UDP-galactose => G00032 + H+ + UDP  (Golgi apparatus)
   Genes: B4GALT5 Closed in the default model.

7. MAR07183, EC 2.4.99.3
   CMP-N-acetylneuraminate + Tn-antigen => CMP + H+ + sialyl-Tn antigen  (Golgi apparatus)
   Genes: ST6GALNAC1

8. MAR07438, EC 2.4.1.122
   Tn-antigen + UDP-galactose => H+ + T-antigen + UDP  (Golgi apparatus)
   Genes: C1GALT1 or C1GALT1C1

9. MAR07171, EC 2.4.99.4
   CMP-N-acetylneuraminate + T-antigen => CMP + H+ + sialyl-T antigen  (Golgi apparatus)
   Genes: ST3GAL1 or ST3GAL4 or ST3GAL2

10. MAR07172, EC 2.4.99.3
   CMP-N-acetylneuraminate + sialyl-T antigen => CMP + disialyl-T antigen + H+  (Golgi apparatus)
   Genes: ST6GALNAC1

11. MAR07440, EC 2.4.1.102
   T-antigen + UDP-N-acetylglucosamine => core 2 + H+ + UDP  (Golgi apparatus)
   Genes: GCNT3 or GCNT4 or GCNT1

12. MAR08255, EC 2.4.1.-
   core 2 + UDP-N-acetylglucosamine => glcnac-alpha-1,4-core 2 + H+ + UDP  (Golgi apparatus)
   Genes: A4GNT Closed in the default model.

13. MAR08254, EC 2.4.1.-
   T-antigen + UDP-N-acetylglucosamine => glcnac-alpha-1,4-core 1 + H+ + UDP  (Golgi apparatus)
   Genes: A4GNT Closed in the default model.

14. MAR08256
   Tn-antigen + UDP-N-acetyl-D-galactosamine => core 5 + H+ + UDP  (Golgi apparatus) Closed in the default model.

15. MAR08257
   Tn-antigen + UDP-N-acetylglucosamine => core 6 + H+ + UDP  (Golgi apparatus)
   Genes: GCNT1 Closed in the default model.

16. MAR08258
   core 6 + UDP-galactose => F1alpha + H+ + UDP  (Golgi apparatus) Closed in the default model.

17. MAR08260
   Tn-antigen + UDP-N-acetyl-D-galactosamine => core 7 + H+ + UDP  (Golgi apparatus) Closed in the default model.

18. MAR08261
   Tn-antigen + UDP-galactose => core 8 + H+ + UDP  (Golgi apparatus) Closed in the default model.

19. Galnac Transferase, Golgi Apparatus, EC 2.4.1.41
   UDP-N-acetyl-D-galactosamine + Protein-Linked Serine Or Threonine Residue (O-Glycosylation Site) => H+ + Tn-antigen + UDP  (Golgi apparatus)
   Genes: GALNT7 or GALNT3 or GALNT12 or GALNT8 or GALNT15 or GALNT5 or GALNT6 or GALNT1 or GALNT2 or GALNT13 or GALNT14 or GALNT10 or GALNT11 or GALNT9 or GALNT4
   Evidence: PMID 10767557, 12417297, 12507512, 12634319, 15147861, 9765313 Closed in the default model.

Subsystem: O-glycan metabolism